Selenoamino acid metabolism in Escherichia coli HM65
Subsystem of AGORA2 Escherichia coli HM65, a genome-scale metabolic model of Escherichia coli HM65, version 2.01. It holds 4 reactions and 7 genes.

1. Cystathionine Gamma-Lyase (HMR_7137), EC 4.4.1.1
   H2O + selenomethionine <-> 2-Oxobutanoate + Methaneselenol + Ammonium  (cytosol)
   Genes: HM65_RS02160
   KEGG R04770

2. Se-Adenosylselenohomocysteine Hydrolase (SEAHCYSHYD), EC 3.3.1.1
   H2O + Se-Adenosylselenohomocysteine -> Adenosine + Selenohomocysteine  (cytosol)
   Genes: HM65_RS18340 or WP_000997102.1
   MetaNetX MNXR4794

3. Selenate Adenylyltransferase (SELADT), EC 2.7.7.4
   ATP + H+ + selenate -> Adenylylselenate + Diphosphate  (cytosol)
   Genes: WP_001259305.1

4. Selenophosphate Synthase (SELNPS), EC 2.7.9.3
   ATP + H2O + Selenide -> AMP + phosphate + Selenophosphate  (cytosol)
   Genes: HM65_RS01360 or (WP_001304310.1 or WP_000371928.1)
   MetaNetX MNXR84186

Genes: HM65_RS02160, HM65_RS18340, WP_000997102.1, WP_001259305.1, HM65_RS01360, WP_001304310.1, WP_000371928.1